glutathione-peroxide redox reactions in an organism or community that the file does not name
Subsystem of bin_004 (David-Lee86/min-com-choc), a genome-scale metabolic model of an organism or community that the file does not name. It holds 3 reactions and 2 genes.

- 2 glutathione + hydrogen peroxide → glutathione disulfide + 2 H2O in the cytosol. Glutathione:hydrogen-peroxide oxidoreductase, no gene assigned.
- glutathione disulfide + NADPH + H+ → 2 glutathione + NADP+ in the cytosol. glutathione:NADP+ oxidoreductase, encoded by (bin_004_contig3_206385_207728_+) or (bin_004_contig5_112093_113427_+).
- 2 glutathione + a hydroperoxy-fatty-acyl-[lipid] → glutathione disulfide + a hydroxy-fatty-acyl-[lipid] + H2O in the cytosol. PHGPX, no gene assigned.